One subsystem of Lactobacillus fermentum strain BFE 6620 (Tjmoutinho/Lactobacillus), a genome-scale metabolic model of Limosilactobacillus fermentum: 9 reactions and 6 genes.
The model file names no subsystems; reactions are grouped by the subsystem or pathway that their identifiers have in BiGG, VMH, KEGG or MetaCyc, so a group may be only a fragment of its pathway.

reaction | equation | compartment | EC | gene rule | PMID
5,10-methylenetetrahydrofolate:NADP+ oxidoreductase | NADP + 5-10-Methylenetetrahydrofolate <-> NADPH + 5-10-Methenyltetrahydrofolate | cytosol | 1.5.1.5 | 1613_._137_._peg_._1022 and 1613_._137_._peg_._1022 | -
5,10-Methenyltetrahydrofolate 5-hydrolase(decyclizing) | H2O + 5-10-Methenyltetrahydrofolate <-> H+ + 10-Formyltetrahydrofolate | cytosol | 3.5.4.9 | 1613_._137_._peg_._1114 or (1613_._137_._peg_._1022 and 1613_._137_._peg_._1022) | -
Formate:tetrahydrofolate ligase (ADP-forming) | ATP + Formate + Tetrahydrofolate <-> ADP + Phosphate + 10-Formyltetrahydrofolate | cytosol | 6.3.4.3 | 1613_._137_._peg_._1114 | -
rxn03005 | 2 H+ + Tetrahydrofolate + N-Formyl-GAR <-> H2O + 5-10-Methenyltetrahydrofolate + GAR | cytosol | 2.1.2.2 | 1613_._137_._peg_._1100 | -
S-Aminomethyldihydrolipoylprotein:(6S)-tetrahydrofolate aminomethyltransferase (ammonia-forming) | H2O + 5-10-Methenyltetrahydrofolate <-> H+ + 5-Formyltetrahydrofolate | cytosol | 2.1.2.10 | 1613_._137_._peg_._1100 | -
5-Formyltetrahydrofolate:L-glutamate N-formiminotransferase | L-Glutamate + 5-Formyltetrahydrofolate <-> H+ + Tetrahydrofolate + N-Formyl-L-glutamate | cytosol | 2.1.2.5 | 1613_._137_._peg_._192 | -
5,6,7,8-Tetrahydrofolate:NADP+ oxidoreductase | NADP + Tetrahydrofolate <-> NADPH + H+ + Dihydrofolate | cytosol | 1.5.1.3 | 1613_._137_._peg_._546 | -
Dihydrofolate:NADP+ oxidoreductase | NADP + Dihydrofolate <-> NADPH + H+ + Folate | cytosol | 1.5.1.3 | 1613_._137_._peg_._546 | -
5-Formyltetrahydrofolate cyclo-ligase (ADP-forming) | ATP + 5-Formyltetrahydrofolate -> ADP + Phosphate + 5-10-Methenyltetrahydrofolate | cytosol | 6.3.3.2 | 1613_._137_._peg_._1002 | -

Subsystem: One carbon pool by folate